One subsystem of bin14.mdl (vicru93/Community-scale-metabolic-modelling-in-AD), a genome-scale metabolic model of an organism or community that the file does not name: 11 reactions and 20 genes.
The model file names no subsystems; reactions are grouped by the subsystem or pathway that their identifiers have in BiGG, VMH, KEGG or MetaCyc, so a group may be only a fragment of its pathway.

reaction | equation | compartment | EC | gene rule | PMID
UDP-glucose:NAD+ 6-oxidoreductase | H2O + 2 NAD + UDP-glucose <-> 2 NADH + 3 H+ + UDPglucuronate | cytosol | 1.1.1.22 | bin14.fa_assembly.RAST.CDS.404 and bin14.fa_assembly.RAST.CDS.404_mRNA | -
L-ribulose-5-phosphate 4-epimerase | L-ribulose-5-phosphate <-> D-Xylulose5-phosphate | cytosol | 5.1.3.4 | bin14.fa_assembly.RAST.CDS.1033 and bin14.fa_assembly.RAST.CDS.1033_mRNA | -
D-xylose aldose-ketose-isomerase | Xylose <-> D-Lyxulose | cytosol | 5.3.1.5 | bin14.fa_assembly.RAST.CDS.1905 and bin14.fa_assembly.RAST.CDS.671 | -
ATP:D-xylulose 5-phosphotransferase | ATP + D-Lyxulose -> ADP + H+ + D-Xylulose5-phosphate | cytosol | 2.7.1.17 | bin14.fa_assembly.RAST.CDS.1904 and bin14.fa_assembly.RAST.CDS.1904_mRNA | -
ATP:L-xylulose 1-phosphotransferase | ATP + L-Lyxulose -> ADP + H+ + L-Xylulose 1-phosphate | cytosol | 2.7.1.5 | bin14.fa_assembly.RAST.CDS.967 and bin14.fa_assembly.RAST.CDS.967_mRNA | -
D-Mannonate:NAD+ 5-oxidoreductase | NAD + D-Mannonate <-> NADH + H+ + D-Fructuronate | cytosol | 1.1.1.57 | bin14.fa_assembly.RAST.CDS.1648_mRNA and bin14.fa_assembly.RAST.CDS.1648 | -
L-Arabitol:NADP+ 1-oxidoreductase | NADP + L-Lyxitol <-> NADPH + H+ + L-Arabinose | cytosol | 1.1.1.21 | bin14.fa_assembly.RAST.CDS.1242_mRNA and bin14.fa_assembly.RAST.CDS.1242 | -
L-Arabinose aldose-ketose-isomerase | L-Arabinose <-> L-Ribulose | cytosol | 5.3.1.4 | bin14.fa_assembly.RAST.CDS.1034 and bin14.fa_assembly.RAST.CDS.1034_mRNA | -
D-mannonate hydro-lyase | D-Mannonate -> H2O + 2-keto-3-deoxygluconate | cytosol | 4.2.1.8 | bin14.fa_assembly.RAST.CDS.1413 and bin14.fa_assembly.RAST.CDS.1413_mRNA | -
2-Dehydro-3-deoxy-D-gluconate:NAD+ 5-oxidoreductase | NAD + 2-keto-3-deoxygluconate <-> NADH + H+ + 2,5-Diketo-3-deoxy-D-gluconate | cytosol | 1.1.1.127, 1.1.1.125 | bin14.fa_assembly.RAST.CDS.295 | -
L-lyxose aldose-ketose-isomerase | L-Lyxulose <-> L-Lyxose | cytosol | 5.3.1.- | bin14.fa_assembly.RAST.CDS.968 | -

Genes: bin14.fa_assembly.RAST.CDS.404, bin14.fa_assembly.RAST.CDS.404_mRNA, bin14.fa_assembly.RAST.CDS.1904, bin14.fa_assembly.RAST.CDS.1904_mRNA, bin14.fa_assembly.RAST.CDS.1033, bin14.fa_assembly.RAST.CDS.1033_mRNA, bin14.fa_assembly.RAST.CDS.1034, bin14.fa_assembly.RAST.CDS.1034_mRNA, bin14.fa_assembly.RAST.CDS.1905, bin14.fa_assembly.RAST.CDS.671, bin14.fa_assembly.RAST.CDS.295, bin14.fa_assembly.RAST.CDS.967, bin14.fa_assembly.RAST.CDS.967_mRNA, bin14.fa_assembly.RAST.CDS.1648_mRNA, bin14.fa_assembly.RAST.CDS.1648, bin14.fa_assembly.RAST.CDS.1242_mRNA, bin14.fa_assembly.RAST.CDS.1242, bin14.fa_assembly.RAST.CDS.1413, bin14.fa_assembly.RAST.CDS.1413_mRNA, bin14.fa_assembly.RAST.CDS.968

Subsystem: Pentose and glucuronate interconversions